Linoleic acid metabolism in Escherichia coli (strain SMS-3-5 / SECEC)
Subsystem of Path2Models BMID000000140355, a genome-scale metabolic model of Escherichia coli (strain SMS-3-5 / SECEC). It holds 1 reaction and 1 gene.
The model assigns no subsystems; reactions are grouped by the KEGG pathway of their KEGG reaction, so a group may be only a fragment of its pathway. Arrows are two-way because the pipeline did not curate directions.

reaction | equation | compartment | EC | gene rule | PMID
Phosphatidylcholine 2-acylhydrolase | linoleate + 1-acylglycerophosphocholine ⇌ a 1,2-diacyl-sn-glycero-3-phosphocholine + H2O | intracellular | 3.1.1.4 | EcSMS35_4188 | -